2702.168 (emmamglass/Gardnerella_Pangenome): Folate biosynthesis
Organism: Gardnerella vaginalis
10 reactions and 4 genes.
The model file names no subsystems; reactions are grouped by the subsystem or pathway that their identifiers have in BiGG, VMH, KEGG or MetaCyc, so a group may be only a fragment of its pathway.
Identifiers like gvh:HMPREF9231_1112 are KEGG genes, often of other species, which seem to stand in for this genome's matching genes.

1. Dihydroneopterin Aldolase (rxn30368_c), EC 4.1.2.25
   Dihydroneopterin <-> Glycolaldehyde + 6-hydroxymethyl dihydropterin  (cytosol)
   Genes: gvh:HMPREF9231_1112

2. 2-amino-4-hydroxy-6-hydroxymethyldihydropteridine diphosphokinase (rxn30396_c), EC 2.7.6.3
   6-hydroxymethyl dihydropterin + ATP <-> 2-Amino-4-hydroxy-6-hydroxymethyl-7-8-dihydropteridinediphosphate + AMP + 2 H+  (cytosol)
   Genes: gvh:HMPREF9231_1112

3. Gtp 8,9-Hydrolase (rxn00302_c), EC 3.5.4.16
   H2O + GTP -> Formamidopyrimidine nucleoside triphosphate + H+  (cytosol)
   Genes: ful:C4N20_06915

4. Formamidopyrimidine Nucleoside Triphosphate Amidohydrolase (rxn03419_c), EC 3.5.4.16
   H2O + Formamidopyrimidine nucleoside triphosphate <-> 2,5-Diaminopyrimidine nucleoside triphosphate + Formate + H+  (cytosol)
   Genes: ful:C4N20_06915

5. 2,5-Diaminopyrimidine Nucleoside Triphosphate Mutase (rxn03421_c), EC 3.5.4.16
   2,5-Diaminopyrimidine nucleoside triphosphate <-> 2,5-Diamino-6-(5'-triphosphoryl-3',4'-trihydroxy-2'-oxopentyl)- amino-4-oxopyrimidine  (cytosol)
   Genes: ful:C4N20_06915

6. 2-Amino-4-Hydroxy-6-(Erythro-1,2,3-Trihydroxypropyl) Dihydropteridine Triphosphate Hydrolase (rxn03174_c), EC 3.5.4.16
   2,5-Diamino-6-(5'-triphosphoryl-3',4'-trihydroxy-2'-oxopentyl)- amino-4-oxopyrimidine -> 7,8-Dihydroneopterin 3'-triphosphate + H2O  (cytosol)
   Genes: ful:C4N20_06915

7. Aminodeoxychorismate Synthase (rxn20499_c), EC 2.6.1.85
   Chorismate + L-Glutamine <-> ADC + L-Glutamate  (cytosol)
   Genes: rha:RHA1_ro06665

8. Folylpolyglutamate synthase (rxn30129_c), EC 6.3.2.17
   ATP + L-Glutamate + Tetrahydrofolate <-> THF-L-glutamate + ADP + Phosphate + H+  (cytosol)
   Genes: gvg:HMPREF0421_21186

9. Tetrahydrofolyl-[Glu](n):L-glutamate gamma-ligase (ADP-forming) (rxn15454_c), EC 6.3.2.17
   ATP + L-Glutamate <-> ADP + Phosphate + THF-L-glutamate  (cytosol)
   Genes: gvg:HMPREF0421_21186

10. 7,8-dihydrofolate synthetase (rxn19488_c), EC 6.3.2.12, 6.3.2.17
   Dihydropteroate + ATP + L-Glutamate -> ADP + Phosphate + H+ + Dihydrofolate  (cytosol)
   Genes: gvg:HMPREF0421_21186